Vitamin B6 metabolism in Gardnerella vaginalis
Subsystem of 2702.425 (emmamglass/bacterialvaginosis_interactions), a genome-scale metabolic model of Gardnerella vaginalis. It holds 4 reactions and 2 genes.
The model file names no subsystems; reactions are grouped by the subsystem or pathway that their identifiers have in BiGG, VMH, KEGG or MetaCyc, so a group may be only a fragment of its pathway.
Identifiers like gvg:HMPREF0421_20865 are KEGG genes, often of other species, which seem to stand in for this genome's matching genes.

1. O-Phospho-4-hydroxy-L-threonine phospho-lyase (adding water) (rxn03446_c), EC 4.2.3.1
   4-(Phosphonooxy)-threonine + H2O -> 4-Hydroxy-L-threonine + Phosphate  (cytosol)
   Genes: gvg:HMPREF0421_20865

2. PYRIDOXINE-4-DEHYDROGENASE-RXN (rxn38275_c), EC 1.1.1.65
   Pyridoxol + NADP <-> Pyridoxal + NADPH + H+  (cytosol)
   Genes: gvg:HMPREF0421_20336

3. ATP:pyridoxal 5'-phosphotransferase (rxn00124_c), EC 2.7.1.35
   ATP + Pyridoxal <-> Pyridoxal phosphate + ADP + H+  (cytosol)

4. Pyridoxal 5-Phosphate Synthase (rxn05144_c)
   L-Glutamine + Glyceraldehyde3-phosphate + D-Ribulose5-phosphate -> 3 H2O + Phosphate + Pyridoxal phosphate + L-Glutamate + H+  (cytosol)